Exchange/demand reactions in Homo sapiens
Subsystem of blankName (saracardoso/Metabolic_Models), a genome-scale metabolic model of Homo sapiens. It holds 1497 reactions.

reaction | equation | compartment | EC | gene rule | PMID
Transport of Myo-Inositol 1-Phosphate, Proton Symport | H+ [extracellular] + inositol-1-phosphate [extracellular] -> H+ [cytosol] + inositol-1-phosphate [cytosol] | several | - | - | 8145081 Closed in the default model.
Boundary reactions, extracellular, both ways: benzo[a]pyrene; naphthalene; aflatoxin B1; trichloroethene; bromobenzene; 7,12-dimethylbenz[a]anthracene; 4-(n-nitrosomethylamino)-1-(3-pyridyl)-1-butanone; 1-nitronaphthalene; 1,1-dichloroethylene; 1,2-dibromoethane; TAG-extraction; propanoate; butyrate; valeric acid; hexanoic acid; octanoic acid; decanoic acid; glucose; linoleate; linolenate; phytanic acid; histidine; isoleucine; leucine; lysine; methionine; phenylalanine; threonine; tryptophan; valine; H2O; O2; LDL remnant; CO2; alanine; asparagine; glutamine; tyrosine; cysteine; arginine; glycine; proline; serine; aspartate; glutamate; Pi; NH3; sulfate; urate; Fe2+; HCO3-; H+; choline; ethanolamine; glycerol; acetate; ornithine; sulfite; methylimidazoleacetic acid; 4-aminobutyrate; dopamine; noradrenaline; 5-hydroxy-L-tryptophan; adrenaline; Fe3+; D-aspartate; D-alanine; ethanol; 5-formyl-THF; lactose; H2S; 1-methylnicotinamide; thiamin-P; biotin; keratan sulfate I; keratan sulfate I, degradation product 1; keratan sulfate II (core 2-linked); keratan sulfate II (core 4-linked); chondroitin sulfate B - dermatan sulfate (IdoA2S-GalNAc4S) proteoglycan; chondroitin sulfate C (GalNAc6S-GlcA) proteoglycan; chondroitin sulfate D (GlcNAc6S-GlcA2S) proteoglycan; chondroitin sulfate E (GalNAc4,6diS-GlcA) proteoglycan; hyaluronate; de-Fuc form of PA6; PA6; sialyl-Tn antigen; disialyl-T antigen; estradiol-17beta 3-glucuronide; sarcosine; acetoacetate; pyruvate; (R)-3-hydroxybutanoate; L-lactate; D-lactate; mannose; xylitol; fructose; galactose; nicotinate; riboflavin; pyridoxine; pantothenate; folate; retinol; iodide; nitrite; chloride; alpha-tocopherol; alpha-tocotrienol; gamma-tocopherol; ITP; dITP; ascorbate; thiamin; hydrogen-cyanide; homoserine; leukotriene F4; oxalate; lipoic acid; glucosamine; selenate; 2-acetyl-1-alkyl-sn-glycero-3-phosphocholine; citrulline; D-xylose; glycophosphatidylinositol-(GPI)-anchored-protein-precursor; 10-formyl-THF; 10-formyl-THF-glu(7); 13-cis-retinoyl-glucuronide; 25-hydroxyvitamin D2; calcidiol; 2-hydroxybutyrate; 2-methylcitrate; 3,4-dihydroxyphenylethyleneglycol; L-dopa; cGMP; L-3-amino-isobutanoate; D-3-amino-isobutanoate; 4-hydroxy-debrisoquine; 4-hydroxyphenylacetate; isocaproic-aldehyde; 4-pyridoxate; 5-alpha-dihydrotestosterone; 5-hydroxy-omeprazole; 5-methyl-THF; heptaglutamyl-folate(DHF); heptaglutamyl-folate(THF); L-arabitol; acetaldehyde; acetone; type III A glycolipid.
Boundary reactions, extracellular, both ways: type IIIAb; acetylcholine; adenine; adenosine; ADP; ADP-ribose-2-phosphate; etiocholan-3alpha-ol-17-one 3-glucuronide; AKG; beta-alanine; aldosterone; AMP; androsterone; androsterone-glucuronide; antipyrine; 20alpha-hydroxy-4-pregnen-3-one; aquacob(III)alamin; L-arabinose; bilirubin; cAMP; beta-carotene; (-)-trans-carveol; cys-gly; cholate; glycocholate; taurocholate; glycochenodeoxycholate; taurochenodeoxycholate; cholesterol; citrate; CO; creatine; cytosine; L-carnitine; cortisol; corticosterone; cytidine; deoxycytidine; deoxyadenosine; debrisoquin; dehydroascorbic acid; dehydroepiandrosterone sulfate; dihydrofolate; edaravone; 2,6-dimethylheptanoyl-carnitine; dopamine-3-O-sulfate; deoxyuridine; aflatoxin B1-exo-8,9-epoxide; estradiol-17beta; estrone-glucuronide; estrone 3-sulfate; formate; fucfucfucgalacglc13galacglcgal14acglcgalgluside heparan sulfate; 6-deoxy-L-galactose; gal-glcnac-gal-globoside; galgalfucfucgalacglcgalacglcgal14acglcgalgluside heparan sulfate; galgalgalthcrm heparan sulfate; globoside; GD1beta; GD1c; GDP; betaine; glycerate; GMP; GP1calpha; GQ1b; GQ1balpha; guanosine; GSSG; GSH; GTP; H2O2; hypoxanthine; IMP; inositol; inosine; cystine; leukotriene B4; leukotriene C4; LTD4; leukotriene E4; limonene; maltose; methanol; L-metanephrine; methylglyoxal; NAD+; NADP+; nicotinamide; NO; norepinephrine sulfate; O2-; 9-O-acetylated-GD3; 9-O-acetylated-GT3; omeprazole; (1R,2S)-naphthalene 1,2-oxide; phenylacetylglutamine; progesterone; prostaglandin D2; prostaglandin E1; prostaglandin E2; prostaglandin F2alpha; pyridoxamine; pyridoxal; ribitol; retinoate; retinoyl-glucuronide; ribose; (S)-3-sulfolactate; sphinganine-1-phosphate; sphingosine-1-phosphate; serotonin; succinate; sucrose; taurine; thiocyanate; THF; thymine; thymidine; thyroxine; triiodothyronine; testosterone; thiosulfate; thromboxane A2; UDP; UMP; uracil; urea; uridine; UTP; vitamin D2; vitamin D3; XTP; estriol; etiocholanolone; D-ornithine; D-arginine; ADP-glucose; ADP-mannose; creatinine; glucose-1,6-bisphosphate; L-iduronic acid; agmatine; D-glucitol; G00022; G00032; G00086; orotate; pyridoxal-phosphate; xanthurenate; homovanillate.
Boundary reactions, extracellular, both ways: G00040; G00079; n5m2masn; coproporphyrin I; coproporphyrin III; gpi_sig; dgpi_prot heparan sulfate; dem2emgacpail_prot heparan sulfate; 3-deoxy-D-glycero-D-galacto-2-nonulosonic acid; mem2emgacpail_prot heparan sulfate; m3gacpail_prot heparan sulfate; spermine; glycogen; adrenic acid; eicosanoate; arachidonate; ATP; DPA; DHA; 1,2-diacylglycerol-LD-TAG pool; dihomo-gamma-linolenate; omega-3-arachidonic acid; elaidate; (S)-Glycerate; palmitate; palmitolate; cerotic acid; histamine; margaric acid; lignocerate; gamma-linolenate; 2-lysolecithin pool; nervonic acid; stearate; oleate; PC-LD pool; PE-LD pool; PG-CL pool; Phytanate; PS-LD pool; pentadecylic acid; retinyl-ester; stearidonic acid; TAG-VLDL pool; (6Z,9Z,12Z,15Z,18Z,21Z)-THA; (9Z,12Z,15Z,18Z,21Z)-TPA; (6Z,9Z,12Z,15Z,18Z)-TPA; (9Z,12Z,15Z,18Z)-TTA; EPA; myristic acid; cis-vaccenic acid; cholesterol-ester pool; CTP; dGMP; dGTP; DHAP; FAD; formaldehyde; glucose-1-phosphate; 3-ketolactose; uroporphyrinogen I; coproporphyrinogen I; GM2; PRPP; UDP-glucose; CDP; chitobiose; Chenodeoxycholate; taurolithocholate; glycolithocholate; tauroursodeoxycholate; glycoursodeoxycholate; sulfochenodeoxycholate; lithocholate; ursodeoxycholate; sulfoglycolithocholate; sulfotaurolithocholate; reverse triiodthyronine; prostaglandin A1; prostaglandin A2; prostaglandin B2; prostaglandin E3; prostaglandin F1alpha; hypothiocyanite; Cyanosulfurous Acid Anion; Cyanate; hypochlorite; nitryl-chloride; gamma-CEHC-glucuronide; gamma-carboxyethyl-hydroxychroman; ceramide pool; alloxan; hepoxilin A3; 3-Hydroxy Butyryl Carnitine; 3-Hydroxydodecanoylcarnitine; 3-Hydroxydecanoylcarnitine; 3-Hydroxyhexadecenoylcarnitine; 3-Hydroxyhexadecanoylcarnitine; 3-Hydroxy-Isovaleryl Carnitine; 3-Hydroxyoctadecadienoylcarnitine; 3-Hydroxyoctadecanoyl Carnitine; 3-Hydroxy-Tetradecanoyl Carnitine; 3-Hydroxy Tetradecenoyl-7-Carnitine; 3-Hydroxy Trans7,10-Hexadecadienoyl Carnitine; 3-Hydroxy Trans5,8Tetradecadienoyl Carnitine; Decanoyl Carnitine; Sebacoyl Carnitine; Dodecanedioyl Carnitine; Hexadecanedioic Acid Mono-L-Carnitine Ester; Malonyl Carnitine; O-butanoylcarnitine; Tiglyl Carnitine; Glutaryl Carnitine; Hexanoyl Carnitine; Adipoyl Carnitine; L-octanoylcarnitine; Suberyl Carnitine; cis-erucic acid; behenic acid; Docosanedioicacid; Isovaleryl Carnitine; trans-4-hydroxy-L-proline; carnosine; 3alpha,12alpha-dihydroxy-5beta-cholanate; Glycylsarcosine; Leucylleucine; taurodeoxycholate; FMN; ubiquinone; ubiquinol; 4-hydroxyphenylpyruvate; 3-methyl-2-oxobutyrate; 2-oxo-3-methylvalerate; 4-methyl-2-oxopentanoate; 5-oxoproline; SAH; anthranilate; N-carbamoyl-L-aspartate; 2-phospho-D-glycerate; 5-hydroxyindoleacetate; phosphocholine; L-cystathionine; dCMP; dimethylglycine; ethanolamine-phosphate; sn-glycerol-3-PC; glyceraldehyde; guanidinoacetate; homocysteine; isocitrate.
Boundary reactions, extracellular, both ways: 4-hydroxy-2-quinolinecarboxylic acid; L-2-aminoadipate; kynurenine; PEP; quinolinate; xanthosine; 3-phospho-D-glycerate; 3-hydroxyanthranilate; UDP-glucuronate; 3-hydroxy-L-kynurenine; sn-glycerol-3-phosphate; argininosuccinate; O-acetylcarnitine; O-propanoylcarnitine; (6Z,9Z)-octadecadienoylcarnitine; octadecenoylcarnitine(5); stearoylcarnitine; L-palmitoylcarnitine; 8,9-EET; 12(S)-HPETE; 15(S)-HPETE; 15-Keto-Prostaglandin F2A; 21-hydroxypregnenolone; 4-hydroxyphenyllactate; 3-hydroxyisobutyrate; hydracrylate; 3-(3-Hydroxy-Phenyl)Propionate Hydroxy Derivative Glucuronide; 3-Methylhistidine; 4-acetamidobutanoate; gamma-butyrobetaine; 5,6-Dihydrouracil; 5(S)-HPETE; provitamin D3; Acetyl-Glycine; N-acetylornithine; Adipic Acid; SAM; (S)-2-aminobutanoate; 13(S)-HPODE; 5(S)-HETE; prostaglandin J2; lipoxin A4; anandamide; 5,6-EET; 11,12-EET; 14,15-EET; 9(10)-EpOME; 12(13)-EpOME; 6-oxo-prostaglandin F1alpha; beta-hydroxy-beta-methylbutyrate; 3-O-methyldopa; 6-trans-LTB4; 15(S)-HETrE; 15-deoxy-PGD2; androsterone sulfate; 15(S)-HEPE; leukotriene B5; 14,15-DiHETE; cortisone; Dodecanedioic Acid; methylmalonate; Hexadecanediocacid; homogentisate; Homocitrulline; hexanoyl-CoA; linoleic-carnitine; L-pipecolate; (R)-mevalonate; L-hydroxylysine; Sebacicacid; Suberic Acid; N6,N6,N6-trimethyl-L-lysine; tetradecenoylcarnitine(5); thromboxane B2; urocanate; 10-HETE; 3-(3-Hydroxy-Phenyl)Propionate; 3-methoxytyramine; 5-aminolevulinate; D-Arabitol; allantoin; cis-gondoic acid; lauric acid; glycolate; phenylacetate; 3-phosphoserine; hippurate; benzoate; normetanephrine; 16alpha-hydroxyestrone; retinal; maltotetraose; L-Prolinylglycine; dihydrobiopterin; tetrahydrobiopterin; Prolyl-Histidyl-Tyrosine; SM pool; L-Homocystine; F1alpha; N-acetylgalactosamine; N-acetylneuraminate; creatine-phosphate; azelaic acid; 3alpha,7alpha-dihydroxy-5beta-cholestanate; 3alpha,7alpha,12alpha-trihydroxy-5beta-cholestanate; 7-Ketolithocholate; 2-oxobutyrate; D-gluconic acid; fumarate; Glycylproline; malate; PPi; indoleacetate; NH4+; galactitol; glucuronate; putrescine; spermidine; xanthine; 4-hydroxybenzoate; 3,4-dihydroxyphenylacetate; phenylpyruvate; tyramine; 2-hydroxyphenylacetate; lanosterol; vanillylmandelate; glyoxalate; isovalerylglycine; Succinylacetone; 2-Hydroxy-Isovalerate; 2-Methyl-3-Hydroxy-Valerate; 3-Hydroxy-3-Methyl-Glutarate; 3-Hydroxy-Glutarate; 3-Hydroxy-Adipate; 3-Hydroxy-Sebacic Acid; 3-Hydoxy-Suberic Acid; 4-Hydroxy-Butyrate; N-acetyl-L-cysteine; 4-coumarate; 15(R)-HEPE; ecgonine-methyl ester; 12-hydroxy-arachidonate; 18-hydroxy-arachidonate; squalene; 5-guanidino-2-oxopentanoate; 4-androstene-3,17-dione; dehydroepiandrosterone; 5alpha-androstane-3,17-dione; 5alpha-androstane-3alpha,17beta-diol; estrone.
Boundary reactions, extracellular, both ways: 2-hydroxyestrone; 2-methoxyestradiol-17beta; 21-hydroxyallopregnanolone; 11-deoxycortisol; 11-deoxycorticosterone; pregnenolone; allopregnanolone; 17alpha-hydroxyprogesterone; 17alpha-hydroxypregnenolone; 5alpha-pregnane-3,20-dione; pregnenolone sulfate; 17alpha-hydroxypregnenolone sulfate; 24-hydroxycholesterol; 26-hydroxycholesterol; 25-hydroxycholesterol; desmosterol; cholesterol-sulfate; 3-iodo-L-tyrosine; 3,5-diiodo-L-tyrosine; 13-cis-retinoate; 9-cis-retinoate; 2,5-dihydroxybenzoate; 3,4-dihydroxymandelate; formyl-N-acetyl-5-methoxykynurenamine; peroxynitrite; (18R)-HEPE; 5(S)-HEPE; 5,15-DiHETE; 11-dehydro-thromboxane B2; 4-hydroxy-2-nonenal; homocysteine-thiolactone; gamma-glutamyl-cysteine; N8-acetylspermidine; 5-methoxytryptophol; melatonin; 6-hydroxymelatonin; picolinic acid; salsolinol; uroporphyrin I; N-methylhistamine; porphobilinogen; 1,3-diaminopropane; methylamine; propane-1,2-diol; L-xylulose; D-xylulose; malonic-dialdehyde; sphingosine; hexadecenoylcarnitine(9); imidazole-4-acetate; 5-hydroxytryptophol; 5,10-methylene-THF; protoporphyrin; aminoacetone; quinonoid dihydrobiopterin; sphinganine; selenomethionine; N1-acetylspermidine; calcitriol; pristanic acid; 12,13-hydroxyoctadec-9(z)-enoate; 9,10-hydroxyoctadec-12(Z)-enoate; fructose-1,6-bisphosphate; cocaine; 5-amino-2-oxopentanoic acid; apoC1; Dopamine 4-O-Sulphate; GD3; glucosylceramide pool; GM3; CMP-N-acetylneuraminate; 3,4-Dihydroxyphenylethanol; PI pool; 12(S)-HHT; GA1; NADH; Ursodeoxycholic acid 3-sulfate; 3'-S-hydroxy-pravastatin; 3'-S-hydroxy-pravastatin-tetranor; allopurinol; desacyl dehydro-pravastatin; ibuprofen-R; oxypurinol; pravastatin; taurine conjugate of S-ibuprofen; 1-alpha,25-dihydroxyvitamin D2; 2-arachidonoylglycerol; TAG-chylomicron pool; (10Z)-heptadecenoic acid; (11Z,14Z)-eicosadienoic acid; (11Z,14Z,17Z)-eicosatrienoic acid; (13Z)-eicosenoic acid; 10,13,16,19-docosatetraenoic acid; 13,16,19-docosatrienoic acid; 9-eicosenoic acid; cis-cetoleic acid; henicosanoic acid; mead acid; nonadecylic acid; physeteric acid; tricosanoic acid; tridecylic acid; ximenic acid; retinyl palmitate; biomass; chenodiol; LacCer pool; xenobiotics; arachidonate derivatives.
Boundary reactions, extracellular, closed by default: chylomicron; SMCFA-blood-pool; heptylic acid; nonanoic acid; undecylic acid; NEFA blood pool in; VLDL; HDL; LDL; chylomicron remnant; VLDL remnant; HDL remnant; NEFA blood pool out; phospholipids extracellular pool; PNP; thiamin-PPP; heme; dihydroneopterin; biocytin; heparan sulfate proteoglycan; chondroitin sulfate A (GalNAc4S-GlcA) proteoglycan; hyaluronan biosynthesis, precursor 1; n2m2nmasn; LPL; ADP-ribose; gamma-tocotrienol; chitin-component; 1-organyl-2-lyso-sn-glycero-3-phosphocholine; 10-formyl-THF-glu(5); 10-formyl-THF-glu(6); fatty acid pool; 24R,25-dihyoxyvitamin D2; (24R)-24,25-dihydroxycalciol; 4-nitrocatechol; 4-hydroxy-tolbutamide; 4-nitrophenyl-sulfate; 5alpha-dihydrotestosterone-glucuronide; 5alpha-dihydrotestosterone-sulfate; pentaglutamyl-folate(DHF); pentaglutamyl-folate(THF); hexaglutamyl-folate(DHF); 6beta-hydroxytestosterone; hexaglutamyl-folate(THF); N-acetylglucosamine; sialyl(1,3)-sialyl(2,6)-galactosylgloboside; sialyl(2,3)-sialyl(2,6)-galactosylgloboside; 3,8-LD1; disialylgalactosylgloboside; VI3NeuAc-nLc6Cer; 1-alkyl-2-lysoglycerol-3-phosphocholine; alpha-pinene-oxide; (+)-alpha-pinene; bilirubin-bisglucuronoside; bilirubin-monoglucuronoside; CMP; coumarin; deoxyguanosine; digalactosylceramidesulfate; deoxyinosine; deoxyribose; ebastine; hydroxylated-ebastine; 16-glucuronide-estriol; III3Fuc-nLc6Cer; glycolipid; fucacgalfucgalacglcgalgluside heparan sulfate; IV3NeuAc,III3Fuc-nLc4Cer; IV3Neu5Ac,III4Fuc-Lc4Cer; fucfuc132galacglcgal14acglcgalgluside heparan sulfate; fucfucfucgalacglcgal14acglcgalgluside heparan sulfate; lacto-N-fucopentaosyl-III-ceramide; fucgalfucgalacglcgalgluside heparan sulfate; fucosyl-galactosylgloboside; galfuc12gal14acglcgalgluside heparan sulfate; galfucgalacglcgal14acglcgalgluside heparan sulfate; (5-L-glutamyl)-L-amino acid; GP1c; GT1a; guanine; 4-hydroxy-17beta-estradiol; umbelliferone; 6-hydroxypaclitaxel; IDP; leukotriene A4; maltotriose; 3-mercaptolactate-cysteine-disulfide; nifedipine; hydroxy-nifedipine; hydroxide; [protein]-L-lysine; perillyl alcohol; sphingosylphosphorylcholine; starch structure 1; starch structure 2; D-tagatose; paclitaxel; tolbutamide; trehalose; 3,5,3-triiodothyronine-4-sulfate; testosterone glucuronide; testosterone sulfate; tyramine-O-sulfate; 12-hydroxydodecanoic acid; 14-hydroxytetradecanoic acid; 16-hydroxyhexadecanoic acid; 19-hydroxytestosterone; galactosylglycerol; maltodecaose; phenylacetylglycine; itaconate; D-ribulose; hyodeoxycholate; glycodeoxycholate; 4-nitrophenyl-phosphate; 5-L-gamma-glutamyl; N-acetyl-D-mannosamine; spermine dialdehyde; G00082; G00083; V3(NeuAc)2-Gb5Cer; glcnac-alpha-1,4-core 2; eumelanin; core 5; core 7; core 8; 4-hydroxyretinoic acid; dolichol; albumin; Fatty Acid 9-Cis-Retinol; ceramide-1P pool; (4Z,7Z,10Z,13Z,16Z)-DPA; Ley Glycolipid; Leb Glycolipid; glycogenin G4G7; Glycogen, Structure 4 (Glycogenin-1,6-{2[1,4-Glc], [1,4-Glc]}); Glycogen, Structure 5 (Glycogenin-2[1,4-Glc]); (6Z,9Z)-octadecadienoic acid; 1-acylglycerol-3P pool; cholest-5-ene-3beta,7alpha,24(S)-triol; cholest-5-ene-3beta,7alpha,25-triol; cholest-5-ene-3beta,7alpha,27-triol; 4-aminobutanal; 6-[(1S,2R)-1,2-dihydroxy-3-triphosphooxypropyl]-7,8-dihydropterin; glycerone; dTMP; dTTP; isomaltose; 3-keto-beta-D-galactose; lactose-6-phosphate; gamma-glutamyl-beta-cyanoalanine.
Boundary reactions, extracellular, closed by default: gamma-glutamyl-3-aminopropiononitrile; GM1; prostaglandin H2; prostaglandin I2; dTDP; L-3-cyanoalanine; antichymotrypsin; antitrypsin; apoA1; fibrinogen; haptoglobin; plasminogen; prothrombin; MAM00186s; prostaglandin B1; prostaglandin C1; prostaglandin C2; prostaglandin G2; malonyl-CoA; eicosanoyl-CoA; CoA; 3-oxodocosanoyl-CoA; spermine monoaldehyde; spermidine monoaldehyde 2; spermidine dialdehyde; spermidine monoaldehyde 1; maltopentaose; beta-casomorphin; beta-casomorphin (1-6); neocasomorphin; neocasomorphin (1-5); apelin-13; apelin-(1-12); maltoheptaose; maltononaose; 2,3-cyclic-UMP; 3-UMP; kinetensin; kinetensin 1-7; kinetensin 1-8; neuromedin N; neuromedin N(1-4); kinetensin 1-3; kinetensin 4-8; N-acetyl-seryl-aspartyl-lysyl-proline; N-acetyl-seryl-aspartate; lysyl-proline; UDP-galactose; D-galactosyl-N-acylsphingosine; alpha-CEHC-glucuronide; 3-carboxy-alpha-chromanol; Succinyl Carnitine; Lauroyl Carnitine; Tetradecadienoyl Carnitine; D-alanyl-D-alanine; Beta-Glucans; Beta Glucan-Glycocholate Complex; Beta Glucan-Taurocholic Acid Complex; Beta Glucan-Taurodeoxycholic Acid Complex; Glycyl-Glycine; Gums; Guar Gum-Deoxyxholic Acid Complex; Guar Gum-Glycocholate Complex; Guar Gum-Taurocholic Acid Complex; Leucyl-Glycine; Pectin; Pectin-Deoxycholic Acid Complex; Pectin-Glycocholate Complex; Pectin-Taurocholic Acid Complex; Psyllium; Psillium-Glycocholic Acid Complex; Psyllium-Taurocholic Acid Complex; Psyllium-Taurodeoxycholic Acid Complex; S-Sulfo-L-Cysteine; cysteamine; dephospho-CoA; hypotaurine; phosphopantetheine; pantetheine; 5-methylthioadenosine; AICAR; 3-ureidopropionate; xanthosine-5-phosphate; nicotinate ribonucleotide; orotidine-5-phosphate; palmitoleoyl-carnitine; 3-Methyl-Thio-Propionate; 2-oxoadipate; 3-ureidoisobutyrate; dihydrothymine; Acetyl-L-Lysine; Acetyl-Threonine; 2-Hydroxyadipic Acid; 19-Hydroxyandrost-4-Ene-3,17-Dione; biliverdin; N-acetylmethionine; lipoxin B4; N-acetyl-L-alanine; N-acetyl-L-asparagine; 5,12,20-TriHETE; (9E)-octadecenoylcarnitine; N-formimino-L-glutamate; homocarnosine; 20-COOH-LTB4; 20-OH-LTB4; inositol-1-phosphate; N-acetyl-L-aspartate; N-(omega)-hydroxyarginine; saccharopine; Cia-5,8, Tetradecadienoic Acid; threonate; 1-Vaccenoyl-Cholesterol, Cholesterol-Ester (18:1, Delta 11); 1-Linoleoyl-Cholesterol, Cholesterol-Ester (18:2, Delta 9, 12); 1-Gamma-Linolenoyl-Cholesterol, Cholesterol-Ester (18:3, Delta 6, 9, 12); Cholesteryl Arachidonate, Cholesterol-Ester (20:4, Delta 5,8,11,14); 1-Timnodnoyl-Cholesterol, Cholesterol-Ester (20:5, Delta 5,8,11,14,17); Cholesteryl Docosahexanoate, Cholesterol-Ester (22:6, Delta 4,7,10,13,16,19); Acetyl Isoleucine (Chemspider Id: 9964364); N-Acetylleucine; Acetylhomoserine; Phenylacetylglycine_phacgly; N-acetyl-L-glutamate; Glycerol 2-Phosphate; L-cysteate; OAA; Phenyllactate; (9E)-tetradecenoic acid; P-Cresol; P-Cresol Sulfate; Alanyl-Arginyl-Cysteine; Alanyl-Arginyl-Glycine; Alanyl-Asparaginyl-Leucine; Alanyl-Glycyl-Lysine; Alanyl-Histidyl-Alanine; Alanyl-Lysine-Threonine; Arginyl-Alanyl-Alanine; Arginyl-Alanine-Phenylalanine; Arginyl-Alanyl-Threonine; Arginyl-Arginine; Arginyl-Arginyl-Lysine; Arginyl-Arginyl-Metheonine; Arginyl-Cystinyl-Glycine; Arginyl-Cystinyl-Serine; Arginyl-Glutamyl-Glutamate; Arginyl-Glutamyl-Proline; Arginyl-Glycyl-Glycine; Arginyl-Histidyl-Threonine; Arginyl-Leucyl-Phenylalanine; Arginyl-Lysyl-Aspartate; Arginyl-Phenylalanine-Arginine.
Boundary reactions, extracellular, closed by default: Arginyl-Prolyl-Methionine; Arginyl-Prolyl-Threonine; Arginyl-Seryl-Serine; Argtyrval; Arginyl-Valyl-Cysteine; Arginyl-Valyl-Tryptophan; Asparaginyl-Asparaginyl-Arginine; Asparaginyl-Cysteinyl-Cysteine; Asparaginyl-Methionyl-Proline; Asparaginyl-Phenylalanyl-Aspartate; Asparaginyl-Phenylalanyl-Cysteine; Asparaginyl-Tyrosyl-Glycine; Asparaginyl-Tyrosyl-Phenylalanine; Asparaginyl-Tyrosyl-Threonine; Asparaginyl-Alanyl-Arginine; Aspartyl-Asparaginyl-Glutamate; Aspartyl-Glutamate; Aspartyl-Glutamyl-Proline; Aspartyl-Glutamyl-Tryptophan; Aspartyl-Histidyl-Cysteine; Aspartyl-Histidyl-Proline; Aspartyl-Lysyl-Glutamate; Aspartyl-Lysyl-Histidine; Aspartyl-Methionyl-Aspartate; Aspartyl-Prolyl-Lysine; Aspartyl-Valyl-Asparagine; Cystyl-Asparaginyl-Methionine; Cystyl-Aspartyl-Phenylalanine; Cystyl-Cysteine; Cystyl-Glutaminyl-Methionine; Cystyl-Glutamyl-Histidine; Cystyl-Glutamyl-Tryptophan; Cystyl-Leucyl-Threonine; Cystyl-Seryl-Methionine; Cystyl-Tyrosyl-Asparagine; Glutaminyl-Asparaginyl-Glutamine; Glutaminyl-Histidyl-Histidine; Glutaminyl-Histidyl-Lysine; Glutaminyl-Lysyl-Lysine; Glutaminyl-Lysyl-Tryptophan; Glutaminyl-Prolyl-Glutamate; Glutaminyl-Tryptophanyl-Glutamate; Glutaminyl-Tyrosyl-Leucine; Glutaminyl-Arginyl-Leucine; Glutaminyl-Asparaginyl-Leucine; Glutamyl-Glutamate; Glutamyl-Isoleucyl-Lysine; Glutamyl-Leucine; Glutamyl-Methionine; Glutamyl-Methioninyl-Histidine; Glutamyl-Threonine; Glutamyl-Threonyl-Lysine; Glutamyl-Tryptophanyl-Alanine; Glycyl-Histidyl-Asparagine; Glycyl-Histidyl-Lysine; Glycyl-Lysyl-Cysteine; Glycyl-Lysyl-Phenylalanine; Glycyl-Tyrosyl-Lysine; Glycyl-Valyl-Histidine; Histidyl-Arginyl-Cysteine; Histidyl-Arginyl-Serine; Histidyl-Aspartate; Histidyl-Cystyl-Cysteine; Histidyl-Glutaminyl-Alanine; Histidyl-Glutamate; Histidyl-Glutamyl-Glutamine; Histidyl-Lysyl-Lysine; Histidyl-Histidyl-Lysine; Histidyl-Lysyl-Alanine; Histidyl-Lysyl-Glutamate; Histidyl-Lysyl-Isoleucine; Histidyl-Lysyl-Threonine; Histidyl-Lysyl-Valine; Histidyl-Methionine; Histidyl-Methionyl-Glutamine; Histidyl-Phenylalanyl-Arginine; Histidyl-Prolyl-Lysine; Histidyl-Tryptophanyl-Histidine; Isoleucyl-Arginyl-Isoleucine; Isoleucyl-Asparaginyl-Histidine; Isolecyl-Aspartate; Isolecyl-Glutaminyl-Glutamate; Isolecyl-Glycyl-Arginine; Isolecyl-Prolyl-Lysine; Isolecyl-Seryl-Arginine; Isolecyl-Tryptophanyl-Tyrosine; Leucyl-Alanyl-Arginine; Leucyl-Asparaginyl-Aspartate; Leucyl-Aspartyl-Lysine; Leucyl-Leucyl-Tryptophan; Leucyl-Proline; Leucyl-Prolyl-Arginine; Leucyl-Seryl-Tryptophan; Leucyl-Tryptophan; Leucyl-Tryptophanyl-Arginine; Leucyl-Tyrosyl-Tyrosine; Leucyl-Valine; Lysyl-Arginyl-Leucine; Lysyl-Cysteinyl-Histidine; Lysyl-Glutaminyl-Phenylalanine; Lysyl-Glutamyl-Glutamate; Lysyl-Lysyl-Lysine; Lysyl-Phenylalanyl-Isoleucine; Lysyl-Tryptophanyl-Arginine; Lysyl-Tyrosyl-Isoleucine; Lysyl-Valyl-Phenylalanine; Lysyl-Valyl-Tryptophan; Methionyl-Arginyl-Leucine; Methionyl-Asparaginyl-Tyrosine; Methionyl-Glutaminyl-Tyrosine; Methionyl-Glycyl-Arginine; Methionyl-Histidyl-Lysine; Methionyl-Methionyl-Isoleucine; Methionyl-Phenylalanyl-Arginine; Methionyl-Tryptophanyl-Phenylalanine; Phenylalanyl-Asparaginyl-Methionine; Phenylalanyl-Aspartate; Phenylalanyl-Glutaminyl-Phenylalanine; Phenylalanyl-Leucine; Phenylalanyl-Leucyl-Aspartate; Phenylalanyl-Leucyl-Histidine; Phenylalanyl-Lysyl-Alanine; Phenylalanyl-Lysyl-Proline; Phenylalanyl-Phenylalanine; Phenylalanyl-Phenylalaninyl-Asparagine; Phenylalanyl-Phenylalaninyl-Threonine; Phenylalanyl-Prolyl-Arginine; Phenylalanyl-Seryl-Tryptophan; Phenylalanyl-Threonyl-Lysine; Phenylalanyl-Tryptophanyl-Leucine; Phenylalanyl-Tyrosine; Phenylalanyl-Tyrosinyl-Glutamine; Phenylalanyl-Tyrosinyl-Lysine; Prolyl-Arginyl-Aspartate; Prolyl-Arginyl-Cysteine; Prolyl-Asparaginyl-Cysteine; Prolyl-Cysteine; Prolyl-Glutaminyl-Proline; Prolyl-Glutamatsyl-Lysine; Prolyl-Histidine; Prolyl-Leucyl-Arginine; Prolyl-Lysyl-Proline; Prolyl-Phenylalanine; Prolyl-Prolyl-Arginine; Prolyl-Prolyl-Proline; Prolyl-Tryptophanyl-Lysine; Prolyl-Tryptophanyl-Threonine; Prolyl-Valyl-Glutamine; Seryl-Arginyl-Alanine; Seryl-Arginyl-Tryptophan.
Boundary reactions, extracellular, closed by default: Seryl-Cysteinyl-Arginine; Seryl-Glycyl-Glutamate; Seryl-Lysyl-Histidine; Seryl-Phenylalanyl-Lysine; Seryl-Tryptophanyl-Histidine; Threonyl-Arginyl-Tyrosine; Threonyl-Asparaginyl-Tyrosine; Threonyl-Glutaminyl-Glutamate; Threonyl-Glutaminyl-Tyrosine; Threonyl-Histidinyl-Histidine; Threonyl-Isoleucyl-Arginine; Threonyl-Methionyl-Arginine; Threonyl-Phenylalanyl-Arginine; Threonyl-Seryl-Arginine; Threonyl-Threonyl-Arginine; Threonyl-Tyrosyl-Methionine; Tryptophanyl-Alanyl-Proline; Tryptophanyl-Arginyl-Alanine; Tryptophanyl-Aspartyl-Aspartate; Tryptophanyl-Glutaminyl-Glutamine; Tryptophanyl-Glutamyl-Glycine; Tryptophanyl-Glutamyl-Leucine; Tryptophanyl-Glutamyl-Proline; Tryptophanyl-Glutamyl-Tyrosine; Tryptophanyl-Glycyl-Leucine; Tryptophanyl-Glycyl-Phenylalanine; Tryptophanyl-Glycyl-Valine; Tryptophanyl-Histidyl-Methionine; Tryptophanyl-Isoleucyl-Lysine; Tryptophanyl-Isoleucyl-Tryptophan; Tryptophanyl-Leucyl-Valine; Tryptophanyl-Lysine; Tryptophanyl-Methionyl-Arginine; Tryptophanyl-Methionyl-Valine; Tryptophanyl-Phenylalanine; Tryptophanyl-Prolyl-Glycine; Tryptophanyl-Prolyl-Leucine; Tryptophanyl-Prolyl-Valine; Tryptophanyl-Seryl-Tyrosine; Tryptophanyl-Threonyl-Glutamate; Tryptophanyl-Threonyl-Isoleucine; Tryptophanyl-Threonyl-Tyrosine; Tryptophanyl-Tyrosyl-Glutamine; Tryptophanyl-Tyrosyl-Tyrosine; Tryptophanyl-Valyl-Aspartate; Tyrosyl-Alanine; Tyrosyl-Alaninyl-Phenylalanine; Tyrosyl-Arginyl-Glutamate; Tyrosyl-Arginyl-Serine; Tyrosyl-Aspartyl-Arginine; Tyrosyl-Cysteinyl-Glycine; Tyrosyl-Cysteinyl-Threonine; Tyrosyl-Glutamate; Tyrosyl-Leucyl-Arginine; Tyrosyl-Phenylalanyl-Tyrosine; Tyrosyl-Threonine; Tyrosyl-Tryptophanyl-Phenylalanine; Tyrosyl-Tyrosine; Tyrosyl-Valyl-Methionine; Valyl-Arginyl-Glycine; Valyl-Histidyl-Asparagine; Valyl-Leucyl-Phenylalanine; Valyl-Lysyl-Tyrosine; Valyl-Phenylalanyl-Arginine; Valyl-Prolyl-Tryptophan; Valyl-Seryl-Arginine; Valyl-Tryptophanyl-Phenylalanine; Valyl-Tryptophanyl-Valine; Valyl-Valine; Tryptophanyl-Glycyl-Aspartate; Hexanoate (N-C6:0); core 4; glcnac-alpha-1,4-core 1; de-Fuc form of PA6 (wo peptide linkage); cis-aconitate; O-methylhippurate; glycogenin G4G4; 5beta-cholestane-3alpha,7alpha,26-triol; 7alpha-hydroxycholest-4-en-3-one; 7alpha,12alpha-dihydroxycholest-4-en-3-one; Glycylleucine; Glycyl-Phenylalanine; D-glucarate; maltohexaose; 2-methylbutyrylglycine; 3-methylcrotonoylglycine; N-Acetyl-Tyrosine; Vanil-Lactate; N-Acetylvanilalanine; 2-Hydroxy-3-Methyl-Valerate; 2-Methyl-3-Hydroxy-Butyrate; 3-Methyl-Glutaconate; 3-Methyl-Glutarate; Propionyl-Glycine; Mevalonate-Lactone; Tiglyl Glycine; Glutaconate; 3-Hydroxyisovaleric Acid; 5-Hydroxyhexanoic Acid; 7-Hydroxy-Octanoate; Ethylmalonic Acid; Hexanoyl-Glycine; Methyl-Succinate; Suberyl-Glycine; 7Z,10Z-Hexadecadienoic Acid; (Z,Z,Z)-7,10,13-Hexadecatrienoic Acid; Trans-Delta-2-Heptadecanoic Acid; Trans,Cis,Cis-2,11,14-Eicosatrienoic Acid; 5,8,11,14,17-Eicosapentenoic Acid; isobutyrylglycine; succinate semialdehyde; 16alpha-hydroxydehydroepiandrosterone; 2-hydroxyestradiol-17beta; 2-methoxyestrone; cholesterol-ester-palm; 15-deoxy-prostaglandin J2; tryptamine; N-methylsalsolinol; S-adenosylmethioninamine; apoB100; apoC2; apoC3; apoE; Dopamine-4-O-Glucuronide; Dopamine-3-O-Glucuronide; 4-S-Glutathionyl-5,6-Dihydroxyindoline; 5-S-Cysteinyldopamine; 5-S-glutathionyl-dopamine; 6,7-dihydroxy-1,2,3,4-tetrahydroisoquinoline; 1,2-dehydrosalsolinol; GD2; GD1a; 5-S-glutathionyl-L-dopa; 5-S-Cysteinylglycine Dopa; 5-S-cysteinyldopa; Galactosyl Glucosyl Ceramide; Ganglioside Gm1; GM1b; GD1b; GT1b; 3-Dehydrochenodeoxychollyc acid; 7oxo-3alpha-hydroxy-5beta-cholan-24-oic acid; 3-Dehydrocholic acid; 3oxo-7alpha,12alpha-Dihydroxy-5beta-cholan-24-oic acid; 3-dehydro-Deoxycholate; 3-dehydro-Lithocholate; Cholic acid-24glucuronide, CA-24G; Cholic acid 3-sulfate; Chenodeoxycholic acid-24glucuronide, CDCA-24G; Chenodeoxycholic acid-3glucuronide, CDCA-3G; Deoxycholic acid-24glucuronide, CDA-24G; Deoxycholic acid-3glucuronide, CDA-3G.
Boundary reactions, extracellular, closed by default: Deoxycholic acid 3-sulfate; Glycocholic acid 3-sulfate; Glycochenodeoxycholic acid 3-sulfate; Glycodeoxycholic acid 3-sulfate; Glycoursodeoxycholic acid 3-sulfate; Hyocholic acid-24glucuronide, HCA-24G; Hyocholic acid-6glucuronide, HCA-6G; Hyodeoxycholic acid-24glucuronide, HDCA-24G; Hyodeoxycholic acid-6glucuronide, HDCA-6G; Hyocholic acid; gamma-Muricholate; Lithocholic acid-24glucuronide, CDCA-24G; Lithocholic acid-3glucuronide, CDCA-3G; Lithocholic acid 3-sulfate; Taurocholic acid 3-sulfate; Taurochenodeoxycholic acid 3-sulfate; Taurodeoxycholic acid 3-sulfate; Taurohyocholic acid; N-(3alpha,6alpha,7alpha-Trihydroxy-5beta-cholan-24-oyl)taurine; Tauroursodeoxycholic acid 3-sulfate; 12-HT or M-VI, 12-hydroxy tacrolimus; 13,31-O-Didesmethyl-tacrolimus; 13-O-desmethyl tacrolimus, 13-DMT or M-I; 1,4-Dihydroxy-midazolam; 13,15-O-didesmethyl tacrolimus; 15,31-O-Didesmethyl-tacrolimus; 15-DMT or M-III, 15-O-desmethyl tacrolimus; 1-hydroxy S-ibuprofen; 1-hydroxy S-ibuprofen-glucuronide; 1'-OH-midazolam-glucuronide; 1'-OH-midazolam; 2-hydroxy-atorvastatin-acid / ortho-hydroxy-atorvastatin acid; 2-hydroxy-atorvastatin-acyl-glucuronide; 2-hydroxy-atorvastatin-lactone / ortho-hydroxy-atorvastatin lactone; 2-hydroxy-atorvastatin-lactone-glucuronide; 2-hydroxy-R-ibuprofen; 2-hydroxy-S-ibuprofen; 2-hydroxy S-ibuprofen-glucuronide; 31-DMT or M-II, 31-O-desmethyl tacrolimus; 3'-alpha,5'beta-dihydroxy-pravastatin / 3'-alpha5'beta6'beta-trihydroxy pravastatin; 3',5'-dihydrodiol-simvastatin-lactone form; 3-hydroxy R-ibuprofen; 3-hydroxy S-ibuprofen; 3-hydroxy S-ibuprofen-glucuronide; 3''-hydroxy-lovastatin acid form; 3'-hydroxy-simvastatin-acid form; 3-alpha-iso-pravastatin; 3-hydroxy-acetaminophen; 4-beta-OH-gliclazide; 4-hydroxy-atorvastatin-acid / para-hydroxy-atorvastatin acid; 4-hydroxy-atorvastatin-lactone / para-hydroxy-atorvastatin lactone; 4-OH-midazolam-glucuronide; 4-OH-midazolam; 3-keto-5,6,-dihydroxy-pravastatin; 5,6-epoxy-3-alpha-iso-pravastatin; 5-hydroxy-fluvastatin; 5-hydroxy-fluvastatin-glucuronide; 6-alpha-OH-gliclazide; 6-beta-OH-gliclazide; 6-beta-OH-gliclazide-glucuronide; 6'-beta-carboxy-simvastatin-acid form; 6-epipravastatin; 6'-beta-hydroxy-lovastatin lactone form; 6'-beta-hydroxy-methyl-simvastatin-acid form; 6'-beta-hydroxy simvastatin acid; 6'-exomethylene-lovastatin-acid form; 6'-exomethylene-lovastatin lactone form; 6-hydroxy-fluvastatin; 6-hydroxy-fluvastatin-glucuronide; 7-alpha-OH-gliclazide; 7-beta-OH-gliclazide; 7-beta-OH-gliclazide-glucuronide; 7-hydroxy-3-alpha-iso-pravastatin; acetaminophen/paracetamol; Acetaminophen glucuronide; acetaminophen-glutathione-conjugate; AM19 (cyclosporine); AM1A4N (cyclosporine); AM1Ac (cyclosporine); AM1A (cyclosporine); AM1AL (cyclosporine); AM1c4N9 (cyclosporine); AM1c9 (cyclosporine); AM1c (cyclosporine); AM1c-glucuronide (cyclosporine); AM1 (cyclosporine); AM4N9 (cyclosporine); AM4N (cyclosporine); AM9 (cyclosporine); atorvastatin-acid; atorvastatin-lactone; R-carboxy ibuprofen; S-carboxy ibuprofen; S-carboxy ibuprofen glucuronide; carboxy-gliclazide; cerivastatin; cerivastatin-M1; cerivastatin-M23; cerivastatin-M24; cyclosporine; cyclosporine-sulphate; cysteine-conjugate-acetaminophen; deoxy-fluvastatin-dinor; N-desisopropyl-fluvastatin; dehydro-gliclazide; 31-O-Desmethyl,19-Hydroxy,37, 39-Epoxy-tacrolimus; fluvastatin; des-isopropyl-dihydro-fluvastatin-tetranor; des-isopropyl-dihydro-fluvastatin-tetranor-glucuronide; glucuronide-conjugate of 3-methoxy-acetaminophen; Gliclazide; glucuronide-thiomethyl-acetaminophen conjugate; ibuprofen-S; ibuprofen acyl glucuronide; 3'-hydroxy-iso-delta-4',5'-hydroxy acid form of lovastatin; Losartan-E3174/ losartan-M6; Losartan; Losartan-N1-glucuronide; Losartan-M1; Losartan-M2; Losartan-M4 (glucuronide derivative); Losartan-M5; Losartan-N2-glucuronide / Losartan-M7; lovastatin lactone form; Midazolam; Midazolam-glucuronide; acetaminophen-mercapturate-conjugate/N-acetyl-cysteine-acetaminophen; Methyl-hydroxy-gliclazide; N-desmethyl-rosuvastatin; acid metabolite of nifedipine; lactone form of nifedipine; Nitropyridine metabolite of nifedipine; hydroxy metabolite of nifedipine; oxypurinol-1-riboside; oxypurinol-7-riboside; des-isoproylpropionic-acid-fluvastatin; pitavastatin; pitavastatin-lactone; pitavastatin-M3; pravastatin glucuronide; rosuvastatin; rosuvastatin-5S-lactone; sulphate-conjugate-3-methoxy-acetaminophen; simvastatin lactone form; simvastatin dihydroxy acid form; sulphate-conjugate of thiomethyl-acetaminophen; sulphate-conjugate-acetaminophen; Tacrolimus; threo-isomer of fluvastain; trans-lactone-fluvastatin; Torasemide; Torasemide-M1.
Boundary reactions, extracellular, closed by default: Torasemide-M3; Torasemide-M5; triol metabolite of pravastatin; thiomethyl-sulphoxide-acetaminophen-glucuronide; thiomethyl-sulphoxide-acetaminophen-sulphate; 1,2-diacylglycerol-chylomicron pool; fatty acid-chylomicron pool; 1-acylglycerol-chylomicron pool; 1,2-diacylglycerol-VLDL pool; fatty acid-VLDL pool; 1-acylglycerol-VLDL pool; fatty acid-uptake pool; (13Z)-octadecenoic acid; (13Z,16Z)-docosadienoic acid; (7Z)-octadecenoic acid; (7Z)-tetradecenoic acid; 10,13,16-docosatriynoic acid; 12,15,18,21-tetracosatetraenoic acid; 7-palmitoleic acid; 8,11-eicosadienoic acid; 9-heptadecylenic acid; bile-PC pool; carbonate; 20-hydroxy-arachidonate; steroids; 1,2-diacylglycerol-LD-PC pool; N-formyl-L-glutamate; dehydrocholic acid; omega-muricholic acid; taurohyocholic acid; glycohyocholic acid; glycohyodeoxycholic acid; glycodehydrocholic acid; hyocholic acid; tauro-omega-muricholic acid; taurodehydrocholic acid; tauro-hyodeoxycholic acid.